Cardiolipin Biosynthesis CL(i-15:0/16:0/25:0/25:0) (PW321623)

Organism: Mus musculus
Category: Metabolic
Propagated by homology from PW237761

Summary:
Cardiolipin (CL) is an important component of the inner mitochondrial membrane where it constitutes about 20% of the total lipid composition. It is essential for the optimal function of numerous enzymes that are involved in mitochondrial energy metabolism (Wikipedia). Cardiolipin biosynthesis occurs mainly in the mitochondria, but there also exists an alternative synthesis route for CDP-diacylglycerol that takes place in the endoplasmic reticulum. This second route may supplement this pathway. All membrane-localized enzymes are coloured dark green in the image. First, dihydroxyacetone phosphate (or glycerone phosphate) from glycolysis is used by the cytosolic enzyme glycerol-3-phosphate dehydrogenase [NAD(+)] to synthesize sn-glycerol 3-phosphate. Second, the mitochondrial outer membrane enzyme glycerol-3-phosphate acyltransferase esterifies an acyl-group to the sn-1 position of sn-glycerol 3-phosphate to form 1-acyl-sn-glycerol 3-phosphate (lysophosphatidic acid or LPA). Third, the enzyme 1-acyl-sn-glycerol-3-phosphate acyltransferase converts LPA into phosphatidic acid (PA or 1,2-diacyl-sn-glycerol 3-phosphate) by esterifying an acyl-group to the sn-2 position of the glycerol backbone. PA is then transferred to the inner mitochondrial membrane to continue cardiolipin synthesis. Fourth, magnesium-dependent phosphatidate cytidylyltransferase catalyzes the conversion of PA into CDP-diacylglycerol. Fifth, CDP-diacylglycerol--glycerol-3-phosphate 3-phosphatidyltransferase synthesizes phosphatidylglycerophosphate (PGP). Sixth, phosphatidylglycerophosphatase and protein-tyrosine phosphatase dephosphorylates PGP to form phosphatidylglycerol (PG). Last, cardiolipin synthase catalyzes the synthesis of cardiolipin by transferring a phosphatidyl group from a second CDP-diacylglycerol to PG. It requires a divalent metal cation cofactor.

Proteins:
Glycerol-3-phosphate dehydrogenase [NAD(+)], cytoplasmic (Gpd1, P13707); Glycerol-3-phosphate dehydrogenase [NAD(+)], cytoplasmic (Gpd1, Q5DTS5); 1-Acyl-sn-glycerol-3-phosphate acyltransferase epsilon (Agpat5, Q9D1E8); 1-acyl-sn-glycerol-3-phosphate acyltransferase epsilon (Agpat5, Q8CGN6); Phosphatidate cytidylyltransferase 2 (Cds2, Q99L43); Phosphatidate cytidylyltransferase 2 (Cds2, Q6NSU1); CDP-diacylglycerol--glycerol-3-phosphate 3-phosphatidyltransferase, mitochondrial (Pgs1, Q8BHF7); CDP-diacylglycerol--glycerol-3-phosphate 3-phosphatidyltransferase, mitochondrial (Pgs1, Q8R4R7); Phosphatidylglycerophosphatase and protein-tyrosine phosphatase 1 (Ptpmt1, Q66GT5); Phosphatidylglycerophosphatase and protein-tyrosine phosphatase 1 (Ptpmt1, Q9D622); Glycerol-3-phosphate acyltransferase; Cardiolipin synthase

Genes in the diagram:
Gpam, Crls1

Metabolites:
CDP-DG(25:0/25:0); Coenzyme A; Cytidine monophosphate; Cytidine triphosphate; Dihydroxyacetone phosphate; Glycerol 3-phosphate; Hydrogen Ion; Isopentadecanoyl-CoA; LysoPA(i-15:0/0:0); NAD; NADH; PA(i-15:0/16:0); PG(16:0/16:0); Phosphate; Pyrophosphate; Water

Reactions among these elements:
1. Dihydroxyacetone phosphate + NADH => Glycerol 3-phosphate + NAD; catalysed by Glycerol-3-phosphate dehydrogenase [NAD(+)], cytoplasmic (Gpd1)
2. Isopentadecanoyl-CoA + Glycerol 3-phosphate => Coenzyme A + LysoPA(i-15:0/0:0); catalysed by Glycerol-3-phosphate acyltransferase